One subsystem of filtered-Reactions.tbl (DriesClose/Validation-PaRMMoSaHN), a genome-scale metabolic model of an organism or community that the file does not name: 18 reactions and 6 genes.

1. Adenosine:phosphate alpha-D-ribosyltransferase, EC 2.4.2.1
   Phosphate + Adenosine <=> Adenine + Ribose 1-phosphate  (cytosol)
   Genes: KDHFCO_08290

2. AMP:diphosphate phospho-D-ribosyltransferase, EC 2.4.2.7
   PRPP + Adenine => PPi + H+ + AMP  (cytosol)
   Genes: KDHFCO_00090 or KDHFCO_03220 or KDHFCO_05205

3. Deoxyadenosine:orthophosphate ribosyltransferase, EC 2.4.2.1
   Phosphate + Deoxyadenosine <=> Adenine + deoxyribose-1-phosphate  (cytosol)
   Genes: KDHFCO_08290

4. Deoxyguanosine:orthophosphate ribosyltransferase, EC 2.4.2.2, 2.4.2.4
   Phosphate + Deoxyguanosine <=> Guanine + deoxyribose-1-phosphate  (cytosol)
   Genes: KDHFCO_05560 or KDHFCO_08290

5. GMP:diphosphate 5-phospho-alpha-D-ribosyltransferase, EC 2.4.2.7
   PRPP + Guanine => PPi + H+ + GMP  (cytosol)
   Genes: KDHFCO_00090 or KDHFCO_03220 or KDHFCO_05205 or KDHFCO_07060

6. guanosine:phosphate alpha-D-ribosyltransferase, EC 2.4.2.1
   Phosphate + Guanosine <=> Ribose 1-phosphate + Guanine  (cytosol)
   Genes: KDHFCO_08290

7. inosine:phosphate alpha-D-ribosyltransferase, EC 2.4.2.1
   Phosphate + Inosine <=> Ribose 1-phosphate + HYXN  (cytosol)
   Genes: KDHFCO_08290

8. IMP:diphosphate phospho-D-ribosyltransferase, EC 2.4.2.8
   PRPP + HYXN => PPi + H+ + IMP  (cytosol)
   Genes: KDHFCO_00090 or KDHFCO_05205

9. Deoxyinosine:orthophosphate ribosyltransferase, EC 2.4.2.2, 2.4.2.4
   Phosphate + Deoxyinosine <=> HYXN + deoxyribose-1-phosphate  (cytosol)
   Genes: KDHFCO_05560 or KDHFCO_08290

10. deoxyuridine:orthophosphate 2-deoxy-D-ribosyltransferase, EC 2.4.2.2, 2.4.2.4
   Phosphate + Deoxyuridine <=> Uracil + deoxyribose-1-phosphate  (cytosol)
   Genes: KDHFCO_05560 or KDHFCO_08290

11. purine-nucleoside:phosphate ribosyltransferase, EC 2.4.2.1
   Phosphate + Nebularine <=> Ribose 1-phosphate + Purine  (cytosol)
   Genes: KDHFCO_08290

12. N-Ribosylnicotinamide:orthophosphate ribosyltransferase, EC 2.4.2.1
   Phosphate + N-Ribosylnicotinamide => H+ + Ribose 1-phosphate + Nicotinamide  (cytosol)
   Genes: KDHFCO_08290

13. Nicotinate D-ribonucleoside:orthophosphate ribosyltransferase, EC 2.4.2.1
   Phosphate + Nicotinate D-ribonucleoside => H+ + Ribose 1-phosphate + Niacin  (cytosol)
   Genes: KDHFCO_08290

14. Xanthosine:orthophosphate ribosyltransferase, EC 2.4.2.1
   Phosphate + Xanthosine => Ribose 1-phosphate + XAN  (cytosol)
   Genes: KDHFCO_08290

15. XMP:pyrophosphate phosphoribosyltransferase, EC 2.4.2.22
   PRPP + XAN => PPi + H+ + XMP  (cytosol)
   Genes: KDHFCO_00090 or KDHFCO_05205 or KDHFCO_07060

16. 6-thioinosine 5'-monophosphate:diphosphate phospho-D-ribosyltransferase, EC 2.4.2.8
   PRPP + Mercaptopurine <=> PPi + 6-Thioinosine 5'-monophosphate  (cytosol)
   Genes: KDHFCO_00090 or KDHFCO_05205

17. 6-methylthiopurine 5'-monophosphate ribonucleotide:diphosphate phospho-D-ribosyltransferase, EC 2.4.2.8
   PRPP + 6-Methylmercaptopurine => PPi + 6-Methylthioinosine-5'-monophosphate  (cytosol)
   Genes: KDHFCO_00090 or KDHFCO_05205

18. 6-thioguanosine monophosphate:diphosphate phospho-D-ribosyltransferase, EC 2.4.2.8
   PRPP + Thioguanine <=> PPi + 6-Thioguanosine monophosphate  (cytosol)
   Genes: KDHFCO_00090 or KDHFCO_05205

Genes: KDHFCO_00090, KDHFCO_03220, KDHFCO_05205, KDHFCO_07060, KDHFCO_08290, KDHFCO_05560

Subsystem: guanine and guanosine salvage